2-Oxocarboxylic acid metabolism - Neisseria subflava
KEGG pathway nsf01210
Organism: Neisseria subflava (Prokaryotes > Bacteria > Betaproteobacteria > Neisseria)
Projected from a reference pathway through KEGG orthologs, so not all of it need apply to this organism.
Class: Pathway map

2-Oxocarboxylic acids, also called 2-oxo acids and alpha-keto acids, are the most elementary set of metabolites that includes pyruvate (2-oxopropanoate), 2-oxobutanoate, oxaloacetate (2-oxosuccinate) and 2-oxoglutarate. This diagram illustrates the architecture of chain extension and modification reaction modules for 2-oxocarboxylic acids. The chain extension module RM001 is a tricarboxylic pathway where acetyl-CoA derived carbon is used to extend the chain length by one. The chain modification modules RM002 (including RM032) and RM033, together with a reductive amination step (RC00006 or RC00036), generate basic and branched-chain amino acids, respectively. The modification module RM030 is used in the biosynthesis of glucosinolates, a class of plant secondary metabolites, for conversion to oxime followed by addition of thio-glucose moiety. Furthermore, the chain extension from 2-oxoadipate to 2-oxosuberate is followed by coenzyme B biosynthesis in methonogenic archaea.

Valine/isoleucine biosynthesis, pyruvate => valine / 2-oxobutanoate => isoleucine (module M00019, complete in this genome):
1) Pyruvate => (S)-2-Acetolactate. (S)-2-Acetolactate + CO2 <=> 2 Pyruvate (R00226, EC 2.2.1.6). Catalysed by acetolactate synthase I/II/III large subunit: ilvB (FAH66_06725); acetolactate synthase I/III small subunit: ilvN (FAH66_06730).
2) (S)-2-Acetolactate <=> 3-Hydroxy-3-methyl-2-oxobutanoic acid (R05071, EC 1.1.1.86). Catalysed by ketol-acid reductoisomerase: ilvC (FAH66_06740).
3) 3-Hydroxy-3-methyl-2-oxobutanoic acid => (R)-2,3-Dihydroxy-3-methylbutanoate. (R)-2,3-Dihydroxy-3-methylbutanoate + NADP+ <=> 3-Hydroxy-3-methyl-2-oxobutanoic acid + NADPH + H+ (R04440, EC 1.1.1.86). Catalysed by ketol-acid reductoisomerase: ilvC.
- Alternative to steps 2-3: (S)-2-Acetolactate => (R)-2,3-Dihydroxy-3-methylbutanoate. (R)-2,3-Dihydroxy-3-methylbutanoate + NADP+ <=> (S)-2-Acetolactate + NADPH + H+ (R04439, EC 1.1.1.86). Catalysed by ketol-acid reductoisomerase: ilvC.
4) (R)-2,3-Dihydroxy-3-methylbutanoate => 3-Methyl-2-oxobutanoic acid. (R)-2,3-Dihydroxy-3-methylbutanoate <=> 3-Methyl-2-oxobutanoic acid + H2O (R04441, EC 4.2.1.9). Catalysed by dihydroxy-acid dehydratase: ilvD (FAH66_03250).
5) 3-Methyl-2-oxobutanoic acid <=> L-Valine. L-Valine + 2-Oxoglutarate <=> 3-Methyl-2-oxobutanoic acid + L-Glutamate (R01214, EC 2.6.1.42). Catalysed by branched-chain amino acid aminotransferase: ilvE (FAH66_01060).
6) New starting compound: 2-Oxobutanoate => (S)-2-Aceto-2-hydroxybutanoate. Pyruvate + 2-Oxobutanoate <=> (S)-2-Aceto-2-hydroxybutanoate + CO2 (R08648, EC 2.2.1.6). Catalysed by acetolactate synthase I/II/III large subunit: ilvB; acetolactate synthase I/III small subunit: ilvN.
7) (S)-2-Aceto-2-hydroxybutanoate <=> (R)-3-Hydroxy-3-methyl-2-oxopentanoate (R05069, EC 1.1.1.86). Catalysed by ketol-acid reductoisomerase: ilvC.
8) (R)-3-Hydroxy-3-methyl-2-oxopentanoate => (R)-2,3-Dihydroxy-3-methylpentanoate. (R)-2,3-Dihydroxy-3-methylpentanoate + NADP+ <=> (R)-3-Hydroxy-3-methyl-2-oxopentanoate + NADPH + H+ (R05068, EC 1.1.1.86). Catalysed by ketol-acid reductoisomerase: ilvC.
9) (R)-2,3-Dihydroxy-3-methylpentanoate => (S)-3-Methyl-2-oxopentanoic acid. (R)-2,3-Dihydroxy-3-methylpentanoate <=> (S)-3-Methyl-2-oxopentanoic acid + H2O (R05070, EC 4.2.1.9). Catalysed by dihydroxy-acid dehydratase: ilvD.
10) (S)-3-Methyl-2-oxopentanoic acid <=> L-Isoleucine. L-Isoleucine + 2-Oxoglutarate <=> (S)-3-Methyl-2-oxopentanoic acid + L-Glutamate (R02199, EC 2.6.1.42). Catalysed by branched-chain amino acid aminotransferase: ilvE.

Citrate cycle, first carbon oxidation, oxaloacetate => 2-oxoglutarate (module M00010, complete in this genome):
1) Oxaloacetate + Acetyl-CoA => Citrate. Citrate + CoA <=> Acetyl-CoA + H2O + Oxaloacetate (R00351, EC 2.3.3.1, 2.3.3.5). Catalysed by citrate synthase: gltA (FAH66_01225); 2-methylcitrate synthase: prpC (FAH66_03975).
2) Citrate => Isocitrate. Citrate <=> cis-Aconitate + H2O (R01325, EC 4.2.1.3). Catalysed by aconitate hydratase 2 / 2-methylisocitrate dehydratase: acnB (FAH66_01625). Then: Isocitrate <=> cis-Aconitate + H2O (R01900, EC 4.2.1.3). Catalysed by aconitate hydratase 2 / 2-methylisocitrate dehydratase: acnB. Alternatively: Citrate <=> Isocitrate (R01324, EC 4.2.1.3). Catalysed by aconitate hydratase 2 / 2-methylisocitrate dehydratase: acnB.
3) Isocitrate => 2-Oxoglutarate. Isocitrate + NADP+ <=> Oxalosuccinate + NADPH + H+ (R01899, EC 1.1.1.42). Catalysed by isocitrate dehydrogenase: FAH66_05810. Then: Oxalosuccinate <=> 2-Oxoglutarate + CO2 (R00268, EC 1.1.1.42). Catalysed by isocitrate dehydrogenase: FAH66_05810. Alternatively: Isocitrate + NADP+ <=> 2-Oxoglutarate + CO2 + NADPH + H+ (R00267, EC 1.1.1.42). Catalysed by isocitrate dehydrogenase: FAH66_05810.

Ornithine biosynthesis, glutamate => ornithine (module M00028, complete in this genome):
1) L-Glutamate => N-Acetyl-L-glutamate. Acetyl-CoA + L-Glutamate <=> CoA + N-Acetyl-L-glutamate (R00259, EC 2.3.1.1). Catalysed by glutamate N-acetyltransferase / amino-acid N-acetyltransferase: argJ (FAH66_00115); amino-acid N-acetyltransferase: argA (FAH66_08315).
2) N-Acetyl-L-glutamate => N-Acetyl-L-glutamate 5-phosphate. ATP + N-Acetyl-L-glutamate <=> ADP + N-Acetyl-L-glutamate 5-phosphate (R02649, EC 2.7.2.8). Catalysed by acetylglutamate kinase: argB (FAH66_02795).
3) N-Acetyl-L-glutamate 5-phosphate => N-Acetyl-L-glutamate 5-semialdehyde. N-Acetyl-L-glutamate 5-semialdehyde + Orthophosphate + NADP+ <=> N-Acetyl-L-glutamate 5-phosphate + NADPH + H+ (R03443, EC 1.2.1.38). Catalysed by N-acetyl-gamma-glutamyl-phosphate reductase: FAH66_07070.
4) N-Acetyl-L-glutamate 5-semialdehyde => N-Acetylornithine. N-Acetylornithine + 2-Oxoglutarate <=> N-Acetyl-L-glutamate 5-semialdehyde + L-Glutamate (R02283, EC 2.6.1.11). Catalysed by acetylornithine/N-succinyldiaminopimelate aminotransferase: FAH66_03815.
5) N-Acetylornithine => L-Ornithine. N-Acetylornithine + L-Glutamate <=> L-Ornithine + N-Acetyl-L-glutamate (R02282, EC 2.3.1.35). Catalysed by glutamate N-acetyltransferase / amino-acid N-acetyltransferase: argJ.

Leucine biosynthesis, 2-oxoisovalerate => 2-oxoisocaproate (module M00432, complete in this genome):
1) 3-Methyl-2-oxobutanoic acid + Acetyl-CoA => alpha-Isopropylmalate. alpha-Isopropylmalate + CoA <=> Acetyl-CoA + 3-Methyl-2-oxobutanoic acid + H2O (R01213, EC 2.3.3.13). Catalysed by 2-isopropylmalate synthase: FAH66_03630.
2) alpha-Isopropylmalate => (2R,3S)-3-Isopropylmalate. alpha-Isopropylmalate <=> 2-Isopropylmaleate + H2O (R03968, EC 4.2.1.33). Catalysed by 3-isopropylmalate/(R)-2-methylmalate dehydratase large subunit: leuC (FAH66_03865); 3-isopropylmalate/(R)-2-methylmalate dehydratase small subunit: leuD (FAH66_03850). Then: (2R,3S)-3-Isopropylmalate <=> 2-Isopropylmaleate + H2O (R04001, EC 4.2.1.33). Catalysed by 3-isopropylmalate/(R)-2-methylmalate dehydratase large subunit: leuC; 3-isopropylmalate/(R)-2-methylmalate dehydratase small subunit: leuD.
3) (2R,3S)-3-Isopropylmalate => 4-Methyl-2-oxopentanoate. (2R,3S)-3-Isopropylmalate + NAD+ <=> (2S)-2-Isopropyl-3-oxosuccinate + NADH + H+ (R04426, EC 1.1.1.85). Catalysed by 3-isopropylmalate dehydrogenase: leuB (FAH66_03830). Then: 4-Methyl-2-oxopentanoate + CO2 <=> (2S)-2-Isopropyl-3-oxosuccinate (R01652). Non-enzymatic.

Isoleucine biosynthesis, pyruvate => 2-oxobutanoate (module M00535, partly present):
1) Pyruvate => (R)-2-Methylmalate. Reaction R07399. No gene is listed for this step.
2) (R)-2-Methylmalate => 2-Methylmaleate. (R)-2-Methylmalate <=> 2-Methylmaleate + H2O (R03896, EC 4.2.1.35). Catalysed by 3-isopropylmalate/(R)-2-methylmalate dehydratase large subunit: leuC; 3-isopropylmalate/(R)-2-methylmalate dehydratase small subunit: leuD.
3) 2-Methylmaleate => D-erythro-3-Methylmalate. 2-Methylmaleate + H2O <=> D-erythro-3-Methylmalate (R03898, EC 4.2.1.35). Catalysed by 3-isopropylmalate/(R)-2-methylmalate dehydratase large subunit: leuC; 3-isopropylmalate/(R)-2-methylmalate dehydratase small subunit: leuD.
4) D-erythro-3-Methylmalate => 2-Oxobutanoate. 2-Oxobutanoate + CO2 + NADH + H+ <=> D-erythro-3-Methylmalate + NAD+ (R00994, EC 1.1.1.85). Catalysed by 3-isopropylmalate dehydrogenase: leuB.

Further reactions:
- L-Aspartate => 4-Phospho-L-aspartate. ATP + L-Aspartate <=> ADP + 4-Phospho-L-aspartate (R00480, EC 2.7.2.4). Catalysed by aspartate kinase: FAH66_01340.
- 4-Phospho-L-aspartate => L-Aspartate 4-semialdehyde. L-Aspartate 4-semialdehyde + Orthophosphate + NADP+ <=> 4-Phospho-L-aspartate + NADPH + H+ (R02291, EC 1.2.1.11). Catalysed by aspartate-semialdehyde dehydrogenase: asd (FAH66_09245).
- 2-Oxoglutarate <=> L-Glutamate. L-Alanine + 2-Oxoglutarate <=> Pyruvate + L-Glutamate (R00258, EC 2.6.1.2). Catalysed by alanine-synthesizing transaminase: FAH66_05235.
- Links 2-Oxoglutarate + L-Phenylalanine and L-Glutamate + Phenylpyruvate. L-Phenylalanine + 2-Oxoglutarate <=> Phenylpyruvate + L-Glutamate (R00694, EC 2.6.1.1). Catalysed by aspartate aminotransferase: FAH66_06510.
- Links 2-Oxoglutarate + L-Tyrosine and L-Glutamate + 3-(4-Hydroxyphenyl)pyruvate. L-Tyrosine + 2-Oxoglutarate <=> 3-(4-Hydroxyphenyl)pyruvate + L-Glutamate (R00734, EC 2.6.1.1). Catalysed by aspartate aminotransferase: FAH66_06510.
- 2-Oxoglutarate => Succinyl-CoA. 2-Oxoglutarate + CoA + NAD+ <=> Succinyl-CoA + CO2 + NADH + H+ (R08549, EC 1.2.1.105). Catalysed by 2-oxoglutarate dehydrogenase E1 component: FAH66_01230; dihydrolipoyl dehydrogenase: lpdA (FAH66_01245), lpdA (FAH66_04415), FAH66_05530; 2-oxoglutarate dehydrogenase E2 component (dihydrolipoamide succinyltransferase): odhB (FAH66_01235).
- 2-Oxoadipate => Glutaryl-CoA. 2-Oxoadipate + CoA + NAD+ <=> Glutaryl-CoA + CO2 + NADH + H+ (R01933, EC 1.2.1.-). Catalysed by dihydrolipoyl dehydrogenase: lpdA, FAH66_05530; 2-oxoglutarate dehydrogenase E2 component (dihydrolipoamide succinyltransferase): odhB.
- Pyruvate => Acetyl-CoA. Pyruvate + CoA + NAD+ <=> Acetyl-CoA + CO2 + NADH + H+ (R00209, EC 1.2.1.104). Catalysed by pyruvate dehydrogenase E1 component: aceE (FAH66_04405); dihydrolipoyl dehydrogenase: lpdA, FAH66_05530; pyruvate dehydrogenase E2 component (dihydrolipoyllysine-residue acetyltransferase): aceF (FAH66_04410).
- 3-Methyl-2-oxobutanoic acid => 2-Methylpropanoyl-CoA. 3-Methyl-2-oxobutanoic acid + CoA + NAD+ <=> 2-Methylpropanoyl-CoA + CO2 + NADH + H+ (R01210, EC 1.2.1.25). Catalysed by dihydrolipoyl dehydrogenase: lpdA, FAH66_05530.
- 2-Oxobutanoate <=> (S)-2-Aminobutanoate. (S)-2-Aminobutanoate + 2-Oxoglutarate <=> 2-Oxobutanoate + L-Glutamate (R10991, EC 2.6.1.42). Catalysed by branched-chain amino acid aminotransferase: ilvE.
- (S)-3-Methyl-2-oxopentanoic acid => (S)-2-Methylbutanoyl-CoA. (S)-3-Methyl-2-oxopentanoic acid + CoA + NAD+ <=> (S)-2-Methylbutanoyl-CoA + CO2 + NADH + H+ (R03171, EC 1.2.1.25). Catalysed by dihydrolipoyl dehydrogenase: lpdA, FAH66_05530.
- Oxaloacetate <=> L-Aspartate. L-Aspartate + 2-Oxoglutarate <=> Oxaloacetate + L-Glutamate (R00355, EC 2.6.1.1). Catalysed by aspartate aminotransferase: FAH66_06510.
- alpha-Isopropylmalate => (2R,3S)-3-Isopropylmalate. (2R,3S)-3-Isopropylmalate <=> alpha-Isopropylmalate (R10170, EC 4.2.1.33). Catalysed by 3-isopropylmalate/(R)-2-methylmalate dehydratase large subunit: leuC; 3-isopropylmalate/(R)-2-methylmalate dehydratase small subunit: leuD.
- (2R,3S)-3-Isopropylmalate => 4-Methyl-2-oxopentanoate. (2R,3S)-3-Isopropylmalate + NAD+ <=> 4-Methyl-2-oxopentanoate + CO2 + NADH + H+ (R10052, EC 1.1.1.85). Catalysed by 3-isopropylmalate dehydrogenase: leuB.
- 4-Methyl-2-oxopentanoate <=> L-Leucine. L-Leucine + 2-Oxoglutarate <=> 4-Methyl-2-oxopentanoate + L-Glutamate (R01090, EC 2.6.1.42). Catalysed by branched-chain amino acid aminotransferase: ilvE.
- 4-Methyl-2-oxopentanoate => 3-Methylbutanoyl-CoA. 4-Methyl-2-oxopentanoate + CoA + NAD+ <=> 3-Methylbutanoyl-CoA + CO2 + NADH + H+ (R01651, EC 1.2.1.25). Catalysed by dihydrolipoyl dehydrogenase: lpdA, FAH66_05530.
- 2-(2'-Methylthio)ethylmalic acid <=> 3-(2'-Methylthio)ethylmalic acid (R08620, EC 4.2.1.170). Catalysed by 3-isopropylmalate/(R)-2-methylmalate dehydratase large subunit: leuC.
- Links 2-Oxo-5-methylthiopentanoic acid and Homomethionine. 2-Oxo-5-methylthiopentanoic acid + L-Amino acid <=> Homomethionine + 2-Oxo acid (R08622, EC 2.6.1.-). Catalysed by branched-chain amino acid aminotransferase: ilvE.
- 2-(3'-Methylthio)propylmalic acid <=> 3-(3'-Methylthio)propylmalic acid (R08624, EC 4.2.1.170). Catalysed by 3-isopropylmalate/(R)-2-methylmalate dehydratase large subunit: leuC.
- Links 2-Oxo-6-methylthiohexanoic acid and Dihomomethionine. 2-Oxo-6-methylthiohexanoic acid + L-Amino acid <=> Dihomomethionine + 2-Oxo acid (R08626, EC 2.6.1.-). Catalysed by branched-chain amino acid aminotransferase: ilvE.
- 2-(4'-Methylthio)butylmalic acid <=> 3-(4'-Methylthio)butylmalic acid (R08628, EC 4.2.1.170). Catalysed by 3-isopropylmalate/(R)-2-methylmalate dehydratase large subunit: leuC.
- 2-(5'-Methylthio)pentylmalic acid <=> 3-(5'-Methylthio)pentylmalic acid (R08634, EC 4.2.1.170). Catalysed by 3-isopropylmalate/(R)-2-methylmalate dehydratase large subunit: leuC.
- 2-(6'-Methylthio)hexylmalic acid <=> 3-(6'-Methylthio)hexylmalic acid (R08641, EC 4.2.1.170). Catalysed by 3-isopropylmalate/(R)-2-methylmalate dehydratase large subunit: leuC.
- 2-(7'-Methylthio)heptylmalic acid <=> 3-(7'-Methylthio)heptylmalic acid (R08645, EC 4.2.1.170). Catalysed by 3-isopropylmalate/(R)-2-methylmalate dehydratase large subunit: leuC.

Modules complete in this genome:
- Valine/isoleucine biosynthesis, pyruvate => valine / 2-oxobutanoate => isoleucine (M00019)
- Ornithine biosynthesis, glutamate => ornithine (M00028)
- Citrate cycle, first carbon oxidation, oxaloacetate => 2-oxoglutarate (M00010)
- Citrate cycle, second carbon oxidation, 2-oxoglutarate => oxaloacetate (M00011)
- Leucine biosynthesis, 2-oxoisovalerate => 2-oxoisocaproate (M00432)
- Pyruvate oxidation, pyruvate => acetyl-CoA (M00307)
